# Inositol phosphate metabolism - Streptomyces malaysiensis subsp. malaysiensis DSM 4137
KEGG pathway smal00562
Organism: Streptomyces malaysiensis subsp. malaysiensis DSM 4137 (Prokaryotes > Bacteria > Actinomycetota > Streptomyces)
Genes are placed on KEGG's reference pathway by orthology. The organism may not use every step.
Class: Metabolism > Carbohydrate metabolism

Reactions
* 1D-myo-Inositol 3-phosphate => myo-Inositol. 1D-myo-Inositol 3-phosphate + H2O <=> myo-Inositol + Orthophosphate (R01187, EC 3.1.3.25). Catalysed by myo-inositol-1(or 4)-monophosphatase: SMALA_5761, SMALA_0565, SMALA_5029.
* 1-Phosphatidyl-D-myo-inositol => Inositol 1-phosphate. 1-Phosphatidyl-D-myo-inositol + H2O <=> Inositol 1-phosphate + 1,2-Diacyl-sn-glycerol (R03332, EC 3.1.4.3, 4.6.1.13). Catalysed by phospholipase C: SMALA_2879, SMALA_0123, SMALA_8255, SMALA_8257; 1-phosphatidylinositol phosphodiesterase: SMALA_6015.
* Inositol 1-phosphate => myo-Inositol. Inositol 1-phosphate + H2O <=> myo-Inositol + Orthophosphate (R01185, EC 3.1.3.25). Catalysed by myo-inositol-1(or 4)-monophosphatase: SMALA_5761, SMALA_0565, SMALA_5029.
* myo-Inositol <=> 2,4,6/3,5-Pentahydroxycyclohexanone. myo-Inositol + NAD+ <=> 2,4,6/3,5-Pentahydroxycyclohexanone + NADH + H+ (R01183, EC 1.1.1.18). Catalysed by myo-inositol 2-dehydrogenase / D-chiro-inositol 1-dehydrogenase: SMALA_7521, SMALA_0395, SMALA_2751.
* 2,4,6/3,5-Pentahydroxycyclohexanone <=> 3D-3,5/4-Trihydroxycyclohexane-1,2-dione. 2,4,6/3,5-Pentahydroxycyclohexanone <=> 3D-3,5/4-Trihydroxycyclohexane-1,2-dione + H2O (R02782, EC 4.2.1.44). Catalysed by inosose dehydratase: SMALA_2750.
* 3D-3,5/4-Trihydroxycyclohexane-1,2-dione => 5-Deoxy-D-glucuronate. 3D-3,5/4-Trihydroxycyclohexane-1,2-dione + H2O <=> 5-Deoxy-D-glucuronate (R08603, EC 3.7.1.22). Catalysed by 3D-(3,5/4)-trihydroxycyclohexane-1,2-dione acylhydrolase (decyclizing): SMALA_2743.
* 5-Deoxy-D-glucuronate <=> 2-Deoxy-5-keto-D-gluconic acid (R08503, EC 5.3.1.30). Catalysed by 5-deoxy-glucuronate isomerase: SMALA_2744.
* 2-Deoxy-5-keto-D-gluconic acid => 2-Deoxy-5-keto-D-gluconic acid 6-phosphate. 2-Deoxy-5-keto-D-gluconic acid + ATP <=> 2-Deoxy-5-keto-D-gluconic acid 6-phosphate + ADP (R05661, EC 2.7.1.92). Catalysed by 5-dehydro-2-deoxygluconokinase: SMALA_2746.
* 3-Oxopropanoate => Acetyl-CoA. 3-Oxopropanoate + CoA + NAD+ <=> Acetyl-CoA + CO2 + NADH + H+ (R00705, EC 1.2.1.18, 1.2.1.27). Catalysed by malonate-semialdehyde dehydrogenase (acetylating) / methylmalonate-semialdehyde dehydrogenase: SMALA_2742.
* 3-Oxopropanoate => Acetyl-CoA. 3-Oxopropanoate + CoA + NADP+ <=> Acetyl-CoA + CO2 + NADPH + H+ (R00706, EC 1.2.1.18). Catalysed by malonate-semialdehyde dehydrogenase (acetylating) / methylmalonate-semialdehyde dehydrogenase: SMALA_2742.
* Glycerone phosphate => D-Glyceraldehyde 3-phosphate. D-Glyceraldehyde 3-phosphate <=> Glycerone phosphate (R01015, EC 5.3.1.1). Catalysed by triosephosphate isomerase (TIM): SMALA_1887, SMALA_4774.
* myo-Inositol 4-phosphate => myo-Inositol. myo-Inositol 4-phosphate + H2O <=> myo-Inositol + Orthophosphate (R01186, EC 3.1.3.25). Catalysed by myo-inositol-1(or 4)-monophosphatase: SMALA_5761, SMALA_0565, SMALA_5029.
* D-Glucose 6-phosphate <=> 1D-myo-Inositol 3-phosphate (R07324, EC 5.5.1.4). Catalysed by myo-inositol-1-phosphate synthase: SMALA_6202, SMALA_6644, SMALA_3879.
* 1D-chiro-Inositol <=> 1-Keto-D-chiro-inositol. 1D-chiro-Inositol + NAD+ <=> 1-Keto-D-chiro-inositol + NADH + H+ (R09951, EC 1.1.1.369). Catalysed by myo-inositol 2-dehydrogenase / D-chiro-inositol 1-dehydrogenase: SMALA_7521, SMALA_0395, SMALA_2751.
